# Cardiolipin Biosynthesis CL(18:4(6Z,9Z,12Z,15Z)/18:0/22:6(4Z,7Z,10Z,13Z,16Z,19Z)/22:5(4Z,7Z,10Z,13Z,16Z)) (SMP0219627)

Organism: Homo sapiens
Category: Metabolite Pathway / Metabolic

## Reactions among these elements
1. Dihydroxyacetone phosphate + NADH => Glycerol 3-phosphate + NAD; enzyme: Glycerol-3-phosphate dehydrogenase [NAD(+)], cytoplasmic (GPD1)
2. Stearidonoyl-CoA + Glycerol 3-phosphate => Coenzyme A + LysoPA(18:4(6Z,9Z,12Z,15Z)/0:0); enzyme: Glycerol-3-phosphate acyltransferase (GPAM)

## Proteins
Glycerol-3-phosphate dehydrogenase [NAD(+)], cytoplasmic (GPD1, P21695); 1-Acyl-sn-glycerol-3-phosphate acyltransferase epsilon (AGPAT5, Q9NUQ2); Phosphatidate cytidylyltransferase 2 (CDS2, O95674); CDP-diacylglycerol--glycerol-3-phosphate 3-phosphatidyltransferase, mitochondrial (PGS1, Q32NB8); Phosphatidylglycerophosphatase and protein-tyrosine phosphatase 1 (PTPMT1, Q8WUK0); Cardiolipin synthase (CRLS1, Q9UJA2); Glycerol-3-phosphate acyltransferase

## Genes in the diagram
GPAM

## Metabolites
CDP-DG(22:6(4Z,7Z,10Z,13Z,16Z,19Z)/22:5(4Z,7Z,10Z,13Z,16Z)); Coenzyme A; Cytidine monophosphate; Cytidine triphosphate; Dihydroxyacetone phosphate; Glycerol 3-phosphate; Hydrogen Ion; LysoPA(18:4(6Z,9Z,12Z,15Z)/0:0); NAD; NADH; PA(18:4(6Z,9Z,12Z,15Z)/18:0); PG(16:0/16:0); Phosphate; Pyrophosphate; Stearidonoyl-CoA; Stearoyl-CoA; Water

## Summary
Cardiolipin (CL) is an important component of the inner mitochondrial membrane where it constitutes about 20% of the total lipid composition. It is essential for the optimal function of numerous enzymes that are involved in mitochondrial energy metabolism (Wikipedia). Cardiolipin biosynthesis occurs mainly in the mitochondria, but there also exists an alternative synthesis route for CDP-diacylglycerol that takes place in the endoplasmic reticulum. This second route may supplement this pathway. All membrane-localized enzymes are coloured dark green in the image. First, dihydroxyacetone phosphate (or glycerone phosphate) from glycolysis is used by the cytosolic enzyme glycerol-3-phosphate dehydrogenase [NAD(+)] to synthesize sn-glycerol 3-phosphate. Second, the mitochondrial outer membrane enzyme glycerol-3-phosphate acyltransferase esterifies an acyl-group to the sn-1 position of sn-glycerol 3-phosphate to form 1-acyl-sn-glycerol 3-phosphate (lysophosphatidic acid or LPA). Third, the enzyme 1-acyl-sn-glycerol-3-phosphate acyltransferase converts LPA into phosphatidic acid (PA or 1,2-diacyl-sn-glycerol 3-phosphate) by esterifying an acyl-group to the sn-2 position of the glycerol backbone. PA is then transferred to the inner mitochondrial membrane to continue cardiolipin synthesis. Fourth, magnesium-dependent phosphatidate cytidylyltransferase catalyzes the conversion of PA into CDP-diacylglycerol. Fifth, CDP-diacylglycerol--glycerol-3-phosphate 3-phosphatidyltransferase synthesizes phosphatidylglycerophosphate (PGP). Sixth, phosphatidylglycerophosphatase and protein-tyrosine phosphatase dephosphorylates PGP to form phosphatidylglycerol (PG). Last, cardiolipin synthase catalyzes the synthesis of cardiolipin by transferring a phosphatidyl group from a second CDP-diacylglycerol to PG. It requires a divalent metal cation cofactor.

## References
PMID 16678169, PMID 21173190, PMID 22409430, PMID 18238778, PMID 16460752, PMID 24549054, PMID 7772607, PMID 14702039, PMID 17974005